One subsystem of Shewanella_baltica_S32_bc27_testmultiplegenomes (TheMEMOLab/SalmonMicrobialGenomeAtlas_SMGA), a genome-scale metabolic model of Shewanella baltica: 13 reactions and 11 genes.
The model file names no subsystems; reactions are grouped by the subsystem or pathway that their identifiers have in BiGG, VMH, KEGG or MetaCyc, so a group may be only a fragment of its pathway.

- Nicotinamide adenine dinucleotide phosphate + pant_R <-> H+ + Nicotinamide adenine dinucleotide phosphate - reduced + 2-Dehydropantoate in the cytosol. Pantoate NADP plus 2 oxidoreductase (EC 1.1.1.169), encoded by Shewanella_baltica_S32_bc27__testmultiplegenomes.RAST.CDS.3714.
- H2O + 5,10-Methylenetetrahydrofolate + 3-Methyl-2-oxobutanoate <-> 5,6,7,8-Tetrahydrofolate + 2-Dehydropantoate in the cytosol. 5 10 Methylenetetrahydrofolate 3 methyl 2 oxobutanoate hydroxymethyltransferase (EC 2.1.2.11), encoded by Shewanella_baltica_S32_bc27__testmultiplegenomes.RAST.CDS.826 or Shewanella_baltica_S32_bc27__testmultiplegenomes.RAST.CDS.3038.
- ATP + Pantetheine -> H+ + ADP + Pantetheine 4'-phosphate in the cytosol. ATP pantothenate 4 phosphotransferase (EC 2.7.1.33, 2.7.1.34), encoded by Shewanella_baltica_S32_bc27__testmultiplegenomes.RAST.CDS.196.
- ATP + Pantetheine 4'-phosphate -> Diphosphate + Dephospho-CoA in the cytosol. ATP pantetheine 4 phosphate adenylyltransferase (EC 2.7.7.3), encoded by Shewanella_baltica_S32_bc27__testmultiplegenomes.RAST.CDS.4431.
- ATP + Dephospho-CoA -> H+ + ADP + Coenzyme A in the cytosol. ATP dephospho CoA 3 phosphotransferase (EC 2.7.1.24), encoded by Shewanella_baltica_S32_bc27__testmultiplegenomes.RAST.CDS.4037.
- H+ + Nicotinamide adenine dinucleotide phosphate - reduced + alac_S <-> Nicotinamide adenine dinucleotide phosphate + (R)-2,3-Dihydroxy-3-methylbutanoate in the cytosol. 2 3 Dihydroxy 3 methylbutanoate NADP plus oxidoreductase isomerizing (EC 1.1.1.86), encoded by Shewanella_baltica_S32_bc27__testmultiplegenomes.RAST.CDS.4110.
- (R)-2,3-Dihydroxy-3-methylbutanoate -> H2O + 3-Methyl-2-oxobutanoate in the cytosol. 2 3 Dihydroxy 3 methylbutanoate hydro lyase (EC 4.2.1.9), encoded by Shewanella_baltica_S32_bc27__testmultiplegenomes.RAST.CDS.4107.
- ATP + pnto_R -> H+ + ADP + D-4'-Phosphopantothenate in the cytosol. ATP pantothenate 4 phosphotransferase (EC 2.7.1.33), encoded by Shewanella_baltica_S32_bc27__testmultiplegenomes.RAST.CDS.196.
- CTP + L-Cysteine + D-4'-Phosphopantothenate -> 2 H+ + Diphosphate + CMP + N-((R)-4-Phosphopantothenoyl)-L-cysteine in the cytosol. 4 Phosphopantothenate L cysteine ligase (EC 6.3.2.5), encoded by Shewanella_baltica_S32_bc27__testmultiplegenomes.RAST.CDS.400.
- H+ + N-((R)-4-Phosphopantothenoyl)-L-cysteine -> CO2 + Pantetheine 4'-phosphate in the cytosol. N R 4 Phosphopantothenoyl L cysteine carboxy lyase (EC 4.1.1.36), encoded by Shewanella_baltica_S32_bc27__testmultiplegenomes.RAST.CDS.400.
- ATP + L-Cysteine + D-4'-Phosphopantothenate -> 2 H+ + Diphosphate + AMP + N-((R)-4-Phosphopantothenoyl)-L-cysteine in the cytosol. 4 Phosphopantothenate L cysteine ligase (EC 6.3.2.5, 6.3.2.51), encoded by Shewanella_baltica_S32_bc27__testmultiplegenomes.RAST.CDS.400.
- H2O + ACP -> 2 H+ + Pantetheine 4'-phosphate + Apoprotein in the cytosol. Acyl carrier protein 4 pantetheine phosphohydrolase (EC 3.1.4.14), encoded by Shewanella_baltica_S32_bc27__testmultiplegenomes.RAST.CDS.2918.
- Coenzyme A + Apoprotein <-> Adenosine 3',5'-bisphosphate + ACP in the cytosol. CoA apo acyl carrier protein pantetheinephosphotransferase (EC 2.7.8.-, 2.7.8.7), encoded by Shewanella_baltica_S32_bc27__testmultiplegenomes.RAST.CDS.1245.

Genes: Shewanella_baltica_S32_bc27__testmultiplegenomes.RAST.CDS.4037, Shewanella_baltica_S32_bc27__testmultiplegenomes.RAST.CDS.4107, Shewanella_baltica_S32_bc27__testmultiplegenomes.RAST.CDS.826, Shewanella_baltica_S32_bc27__testmultiplegenomes.RAST.CDS.3038, Shewanella_baltica_S32_bc27__testmultiplegenomes.RAST.CDS.3714, Shewanella_baltica_S32_bc27__testmultiplegenomes.RAST.CDS.196, Shewanella_baltica_S32_bc27__testmultiplegenomes.RAST.CDS.4431, Shewanella_baltica_S32_bc27__testmultiplegenomes.RAST.CDS.4110, Shewanella_baltica_S32_bc27__testmultiplegenomes.RAST.CDS.400, Shewanella_baltica_S32_bc27__testmultiplegenomes.RAST.CDS.2918, Shewanella_baltica_S32_bc27__testmultiplegenomes.RAST.CDS.1245

Subsystem: Pantothenate and CoA biosynthesis